Path2Models BMID000000142487: Phenylalanine metabolism
Organism: Escherichia coli (strain ATCC 55124 / KO11)
33 reactions and 62 genes.
The model assigns no subsystems; reactions are grouped by the KEGG pathway of their KEGG reaction, so a group may be only a fragment of its pathway. Arrows are two-way because the pipeline did not curate directions.

- H2O + 2-Hydroxy-6-oxonona-2,4-diene-1,9-dioate <-> H(+) + succinate(2-) + 2-Hydroxy-2,4-pentadienoate in the intracellular. 2-Hydroxy-6-oxonona-2,4-diene-1,9-dioate succinylhydrolase (EC 3.7.1.-), encoded by KO11_21835.
- H2O + 2-Hydroxy-2,4-pentadienoate <-> 4-hydroxy-2-oxopentanoate in the intracellular. R02601 (EC 4.2.1.-, 4.2.1.80), encoded by KO11_21830 or MetaCyc_GI1Q_3558_MONOMER or MetaCyc_GI1Q_4042_MONOMER.
- pyruvate + acetaldehyde <-> 4-hydroxy-2-oxopentanoate in the intracellular. 4-hydroxy-2-oxopentanoate pyruvate-lyase (acetaldehyde-forming) (EC 4.1.3.39), encoded by KO11_21820 or MetaCyc_GI1Q_3556_MONOMER or MetaCyc_GI1Q_4043_MONOMER.
- H2O + 2-hydroxy-6-ketononatrienedioate <-> H(+) + fumarate(2-) + 2-Hydroxy-2,4-pentadienoate in the intracellular. R06789 (EC 3.7.1.-, 3.7.1.14), encoded by KO11_21835.
- H(+) + 2-Hydroxy-6-oxonona-2,4-diene-1,9-dioate <-> dioxygen + 3-(2,3-dihydroxyphenyl)propanoate in the intracellular. R04376 (EC 1.13.11.16), encoded by KO11_21840.
- H2O + NAD(+) + 3-(2,3-dihydroxyphenyl)propanoate <-> H(+) + NADH(2-) + 3-(3-hydroxyphenyl)propanoate + dioxygen in the intracellular. 3-(3-hydroxyphenyl)propanoate,NADH:oxygen oxidoreductase (2-hydroxylating) (EC 1.14.13.127), encoded by KO11_21845.
- H(+) + NADH(2-) + 3-coumarate + dioxygen <-> 2,3-dihydroxy-trans-cinnamate + H2O + NAD(+) in the intracellular. (2E)-3-(3-hydroxyphenyl)prop-2-enoate,NADH:oxygen oxidoreductase (2-hydroxylating) (EC 1.14.13.127), encoded by KO11_21845.
- H(+) + 2-hydroxy-6-ketononatrienedioate <-> 2,3-dihydroxy-trans-cinnamate + dioxygen in the intracellular. R06788 (EC 1.13.11.16), encoded by KO11_21840.
- H(+) + NADH(2-) + 2,3-dihydroxy-trans-cinnamate <-> (2E)-3-(cis-5,6-dihydroxycyclohexa-1,3-dien-1-yl)prop-2-enoate + NAD(+) in the intracellular. (2E)-3-(cis-5,6-dihydroxycyclohexa-1,3-dien-1-yl)prop-2-enoate:NAD+ oxidoreductase (EC 1.3.1.87), encoded by KO11_10115.
- H(+) + NADH(2-) + dioxygen + (2E)-3-phenylprop-2-enoate <-> (2E)-3-(cis-5,6-dihydroxycyclohexa-1,3-dien-1-yl)prop-2-enoate + NAD(+) in the intracellular. trans-cinnamate,NADH:oxygen oxidoreductase (2,3-hydroxylating) (EC 1.14.12.19), encoded by KO11_10110 or KO11_10120 or KO11_10125 or KO11_10130.
- H2O + phenylacetaldehyde + NAD(+) <-> 2 H(+) + NADH(2-) + phenylacetate in the intracellular. Phenylacetaldehyde:NAD+ oxidoreductase (EC 1.2.1.39, 1.2.1.5), encoded by KO11_15185 or MetaCyc_GI1Q_2472_MONOMER.
- H(+) + NADH(2-) + 3-(2,3-dihydroxyphenyl)propanoate <-> 3-(cis-5,6-dihydroxycyclohexa-1,3-dienyl)propanoate + NAD(+) in the intracellular. 3-(cis-5,6-dihydroxycyclohexa-1,3-dien-1-yl)propanoate:NAD+ oxidoreductase (EC 1.3.1.87), encoded by KO11_10115.
- H(+) + NADH(2-) + 3-phenylpropionate + dioxygen <-> 3-(cis-5,6-dihydroxycyclohexa-1,3-dienyl)propanoate + NAD(+) in the intracellular. 3-phenylpropanoate,NADH:oxygen oxidoreductase (2,3-hydroxylating) (EC 1.14.12.19), encoded by KO11_10110 or KO11_10120 or KO11_10125 or KO11_10130.
- H(+) + NADH(2-) + 3-oxoadipyl-CoA(5-) <-> 3-hydroxyadipyl-CoA + NAD(+) in the intracellular. (S)-3-hydroxyacyl-CoA:NAD+ oxidoreductase (EC 1.1.1.157, 1.1.1.35), encoded by KO11_15235 or KO11_04240 or KO11_10995 or MetaCyc_GI1Q_2462_MONOMER.
- H2O + 2,3-didehydroadipoyl-CoA <-> 3-hydroxyadipyl-CoA in the intracellular. (3S)-3-hydroxyacyl-CoA hydro-lyase (EC 4.2.1.17), encoded by KO11_15225 or KO11_04240 or KO11_10995.
- H(+) + NADH(2-) + acetyl-CoA(4-) <-> CoA + acetaldehyde + NAD(+) in the intracellular. acetaldehyde:NAD+ oxidoreductase (CoA-acetylating) (EC 1.2.1.10), encoded by KO11_10585 or KO11_16620 or KO11_21825 or MetaCyc_GI1Q_138_MONOMER or MetaCyc_GI1Q_1309_MONOMER or MetaCyc_GI1Q_2335_MONOMER or MetaCyc_GI1Q_2447_MONOMER or MetaCyc_GI1Q_2472_MONOMER or MetaCyc_GI1Q_2596_MONOMER or MetaCyc_GI1Q_3557_MONOMER.
- H2O + NAD(+) + L-phenylalanine <-> H(+) + NADH(2-) + NH4(+) + keto-phenylpyruvate in the intracellular. L-phenylalanine:NAD+ oxidoreductase (deaminating) (EC 1.4.1.20, 1.4.1.9), encoded by KO11_02095 or KO11_12690.
- H(+) + NADH(2-) + phenylacetaldehyde <-> 2-phenylethanol + NAD(+) in the intracellular. Phenylethylalcohol:NAD+ oxidoreductase (EC 1.1.1.1, 1.1.1.90), encoded by MetaCyc_GI1Q_809_MONOMER or MetaCyc_GI1Q_1214_MONOMER or MetaCyc_GI1Q_2041_MONOMER or MetaCyc_GI1Q_2043_MONOMER or MetaCyc_GI1Q_2386_MONOMER or MetaCyc_GI1Q_2414_MONOMER or MetaCyc_GI1Q_2583_MONOMER or MetaCyc_GI1Q_3582_MONOMER or MetaCyc_GI1Q_4125_MONOMER or MetaCyc_GI1Q_4353_MONOMER.
- H2O + dioxygen + phenylethylamine <-> NH4(+) + hydrogen peroxide + phenylacetaldehyde in the intracellular. Phenethylamine:oxygen oxidoreductase (deaminating) (EC 1.4.3.21, 1.4.3.22, 1.4.3.4, 1.4.3.6), encoded by KO11_15190 or MetaCyc_GI1Q_2471_MONOMER.
- H2O + D-phenylalanine zwitterion + an oxidized electron acceptor <-> NH4(+) + keto-phenylpyruvate + AH2 in the intracellular. D-phenylalanine:acceptor oxidoreductase (deaminating) (EC 1.4.99.1), encoded by KO11_16880.
- H2O + dioxygen + L-phenylalanine <-> NH4(+) + keto-phenylpyruvate + hydrogen peroxide in the intracellular. L-Phenylalanine:oxygen oxidoreductase (deaminating) (EC 1.4.3.2), encoded by KO11_02095 or KO11_12690.
- 2-oxoglutarate + L-phenylalanine <-> keto-phenylpyruvate + L-glutamate in the intracellular. L-Phenylalanine:2-oxoglutarate aminotransferase (EC 2.6.1.1, 2.6.1.24, 2.6.1.42, 2.6.1.5, 2.6.1.57, 2.6.1.58, 2.6.1.60, 2.6.1.7, 2.6.1.9), encoded by KO11_02095 or KO11_12690 or MetaCyc_GI1Q_2952_MONOMER or MetaCyc_GI1Q_4350_MONOMER.
- pyruvate + L-phenylalanine <-> keto-phenylpyruvate + L-alanine zwitterion in the intracellular. L-phenylalanine:pyruvate aminotransferase (EC 2.6.1.58), encoded by KO11_02095 or KO11_12690.
- H2O + phenylacetaldehyde + NADP(+) <-> H(+) + H(+) + phenylacetate + NADPH in the intracellular. Aldehyde:NADP+ oxidoreductase (EC 1.2.1.39, 1.2.1.5), encoded by KO11_15185.
- diphosphate(3-) + AMP + phenylacetyl-CoA(4-) <-> CoA + ATP + phenylacetate in the intracellular. Phenylacetate:CoA ligase (EC 6.2.1.-, 6.2.1.30), encoded by KO11_15250 or MetaCyc_GI1Q_2459_MONOMER.
- dioxygen + L-phenylalanine <-> CO(2) + 2-phenylacetamide in the intracellular. L-Phenylalanine:oxygen 2-oxidoreductase (decarboxylating) (EC 1.11.1.21, 1.11.1.7), encoded by KO11_02615.
- H(+) + L-phenylalanine <-> CO(2) + phenylethylamine in the intracellular. L-phenylalanine carboxy-lyase (phenylethylamine-forming) (EC 4.1.1.28, 4.1.1.53), no gene assigned.
- H2O + 2-(1,2-epoxy-1,2-dihydrophenyl)acetyl-CoA + NADP(+) <-> H(+) + dioxygen + phenylacetyl-CoA(4-) + NADPH in the intracellular. phenylacetyl-CoA:oxygen oxidoreductase (1,2-epoxidizing) (EC 1.14.13.149), encoded by KO11_15200 or KO11_15205 or KO11_15210 or KO11_15215 or KO11_15220 or MetaCyc_GI1Q_2465_MONOMER.
- oxepin-CoA <-> 2-(1,2-epoxy-1,2-dihydrophenyl)acetyl-CoA in the intracellular. 2-(1,2-epoxy-1,2-dihydrophenyl)acetyl-CoA isomerase (EC 5.3.3.18), encoded by KO11_15230 or MetaCyc_GI1Q_2463_MONOMER.
- H2O + oxepin-CoA <-> 3-oxo-5,6-dehydrosuberyl-CoA semialdehyde in the intracellular. 2-oxepin-2(3H)-ylideneacetyl-CoA hydrolyase (EC 3.7.1.16), encoded by KO11_15195 or MetaCyc_GI1Q_2470_MONOMER.
- H2O + 3-oxo-5,6-dehydrosuberyl-CoA semialdehyde + NADP(+) <-> 2 H(+) + 3-oxo-5,6-dehydrosuberyl-CoA + NADPH in the intracellular. 3-oxo-5,6-dehydrosuberyl-CoA semialdehyde:NADP+ oxidoreductase (EC 1.17.1.7), encoded by KO11_15195 or MetaCyc_GI1Q_2470_MONOMER.
- CoA + 3-oxo-5,6-dehydrosuberyl-CoA <-> acetyl-CoA(4-) + 2,3-didehydroadipoyl-CoA in the intracellular. R09839, encoded by KO11_15230 or KO11_15245.
- CoA + 3-oxoadipyl-CoA(5-) <-> acetyl-CoA(4-) + succinyl-CoA(5-) in the intracellular. Succinyl-CoA:acetyl-CoA C-acyltransferase (EC 2.3.1.-, 2.3.1.16, 2.3.1.174), encoded by KO11_15245 or KO11_10990.